A KEGG organism pathway
Organism: Bacillus sp. PGP15 (Prokaryotes > Bacteria > Bacilli > Bacillus)
The steps and any description are KEGG's general ones. This genome's genes are matched to them by orthology.
Only part of this genome's gene assignments is listed here.

Reaction sequence 1 (genes listed for only part of it)
1) GTP => Formamidopyrimidine nucleoside triphosphate. Reaction R00428.
2) Formamidopyrimidine nucleoside triphosphate => 2,5-Diaminopyrimidine nucleoside triphosphate. Reaction R05046.
3) 2,5-Diaminopyrimidine nucleoside triphosphate => 2,5-Diamino-6-(5'-triphosphoryl-3',4'-trihydroxy-2'-oxopentyl)-amino-4-oxopyrimidine. Reaction R05048.
4) 2,5-Diamino-6-(5'-triphosphoryl-3',4'-trihydroxy-2'-oxopentyl)-amino-4-oxopyrimidine => 7,8-Dihydroneopterin 3'-triphosphate. Reaction R04639.
5) 7,8-Dihydroneopterin 3'-triphosphate => 6-Carboxy-5,6,7,8-tetrahydropterin. 7,8-Dihydroneopterin 3'-triphosphate + H2O <=> 6-Carboxy-5,6,7,8-tetrahydropterin + Acetaldehyde + Triphosphate (R09959, EC 4.1.2.50). Catalysed by 6-pyruvoyltetrahydropterin/6-carboxytetrahydropterin synthase: queD (MU858_06735).
6) 6-Carboxy-5,6,7,8-tetrahydropterin => 7-Carboxy-7-carbaguanine. 6-Carboxy-5,6,7,8-tetrahydropterin <=> 7-Carboxy-7-carbaguanine + Ammonia (R10002, EC 4.3.99.3). Catalysed by 7-carboxy-7-deazaguanine synthase: queE (MU858_06740).
7) 7-Carboxy-7-carbaguanine => 7-Cyano-7-carbaguanine. 2 ATP + Ammonia + 7-Carboxy-7-carbaguanine <=> 2 AMP + 2 Diphosphate + 7-Cyano-7-carbaguanine (R09978, EC 6.3.4.20). Catalysed by 7-cyano-7-deazaguanine synthase: queC (MU858_06730).
8) 7-Cyano-7-carbaguanine => 7-Aminomethyl-7-carbaguanine. 7-Aminomethyl-7-carbaguanine + 2 NADP+ <=> 7-Cyano-7-carbaguanine + 2 NADPH + 2 H+ (R07605, EC 1.7.1.13). Catalysed by 7-cyano-7-deazaguanine reductase: queF (MU858_06745).

Reaction sequence 2 (genes listed for only part of it)
1) GTP => 2,5-Diamino-6-(5-phospho-D-ribosylamino)pyrimidin-4(3H)-one. GTP + 4 H2O <=> Formate + 2,5-Diamino-6-(5-phospho-D-ribosylamino)pyrimidin-4(3H)-one + 2 Orthophosphate (R00425, EC 3.5.4.25). Catalysed by 3,4-dihydroxy 2-butanone 4-phosphate synthase / GTP cyclohydrolase II: ribBA (MU858_20660).
2) 2,5-Diamino-6-(5-phospho-D-ribosylamino)pyrimidin-4(3H)-one => Dihydroneopterin phosphate. Reaction R11072.
3) Dihydroneopterin phosphate => 7,8-Dihydroneopterin. Reaction R04621.
4) 7,8-Dihydroneopterin => 6-(Hydroxymethyl)-7,8-dihydropterin. 7,8-Dihydroneopterin <=> Glycolaldehyde + 6-(Hydroxymethyl)-7,8-dihydropterin (R03504, EC 4.1.2.25). Catalysed by 7,8-dihydroneopterin aldolase/epimerase/oxygenase: folB (MU858_00410).
5) 6-(Hydroxymethyl)-7,8-dihydropterin => 6-Hydroxymethyl-7,8-dihydropterin diphosphate. ATP + 6-(Hydroxymethyl)-7,8-dihydropterin <=> AMP + 6-Hydroxymethyl-7,8-dihydropterin diphosphate (R03503, EC 2.7.6.3). Catalysed by 2-amino-4-hydroxy-6-hydroxymethyldihydropteridine diphosphokinase: folK (MU858_00415).
6) From the product of step 4: 6-(Hydroxymethyl)-7,8-dihydropterin => Dihydropteroate. 6-(Hydroxymethyl)-7,8-dihydropterin + 4-Aminobenzoate <=> Dihydropteroate + H2O (R03066, EC 2.5.1.15). Catalysed by dihydropteroate synthase: folP (MU858_00405).
7) From the product of step 5: 6-Hydroxymethyl-7,8-dihydropterin diphosphate => Dihydropteroate. 6-Hydroxymethyl-7,8-dihydropterin diphosphate + 4-Aminobenzoate <=> Diphosphate + Dihydropteroate (R03067, EC 2.5.1.15). Catalysed by dihydropteroate synthase: folP.
8) Dihydropteroate => Dihydrofolate. Reaction R02237.
9) Dihydrofolate <=> Tetrahydrofolate. Tetrahydrofolate + NAD+ <=> Dihydrofolate + NADH + H+ (R00936, EC 1.5.1.3). Catalysed by dihydrofolate reductase: dfrA (MU858_11115). Alternatively: Tetrahydrofolate + NADP+ <=> Dihydrofolate + NADPH + H+ (R00939, EC 1.5.1.3). Catalysed by dihydrofolate reductase: dfrA.

Further reactions
- 7,8-Dihydroneopterin 3'-triphosphate => 6-Pyruvoyltetrahydropterin. 7,8-Dihydroneopterin 3'-triphosphate <=> 6-Pyruvoyltetrahydropterin + Triphosphate (R04286, EC 4.2.3.12). Catalysed by 6-pyruvoyltetrahydropterin/6-carboxytetrahydropterin synthase: queD.
- GTP => (8S)-3',8-Cyclo-7,8-dihydroguanosine 5'-triphosphate. GTP + S-Adenosyl-L-methionine + Reduced acceptor <=> (8S)-3',8-Cyclo-7,8-dihydroguanosine 5'-triphosphate + 5'-Deoxyadenosine + L-Methionine + Acceptor (R09394, EC 4.1.99.22). Catalysed by GTP 3',8-cyclase: moaA (MU858_10465), moaA (MU858_17890), moaA (MU858_24070).
- (8S)-3',8-Cyclo-7,8-dihydroguanosine 5'-triphosphate => Precursor Z. (8S)-3',8-Cyclo-7,8-dihydroguanosine 5'-triphosphate + H2O <=> Precursor Z + Diphosphate (R11372, EC 4.6.1.17). Catalysed by cyclic pyranopterin monophosphate synthase: moaC (MU858_24060).
- 7,8-Dihydroneopterin => 7,8-Dihydroxanthopterin. 7,8-Dihydroneopterin + Oxygen <=> 7,8-Dihydroxanthopterin + Formate + Glycolaldehyde (R11037, EC 1.13.11.81). Catalysed by 7,8-dihydroneopterin aldolase/epimerase/oxygenase: folB.
- 7,8-Dihydroneopterin <=> 7,8-Dihydromonapterin (R11073, EC 5.1.99.8). Catalysed by 7,8-dihydroneopterin aldolase/epimerase/oxygenase: folB.
- Dihydrofolate <=> Folate. Dihydrofolate + NAD+ <=> Folate + NADH + H+ (R02235, EC 1.5.1.3). Catalysed by dihydrofolate reductase: dfrA.
- Folate => Tetrahydrofolate. Tetrahydrofolate + 2 NAD+ <=> Folate + 2 NADH + 2 H+ (R00937, EC 1.5.1.3). Catalysed by dihydrofolate reductase: dfrA.
- Folate => Tetrahydrofolate. Tetrahydrofolate + 2 NADP+ <=> Folate + 2 NADPH + 2 H+ (R00940, EC 1.5.1.3). Catalysed by dihydrofolate reductase: dfrA.
- Dihydrofolate <=> Folate. Dihydrofolate + NADP+ <=> Folate + NADPH + H+ (R02236, EC 1.5.1.3). Catalysed by dihydrofolate reductase: dfrA.
- 7,8-Dihydrobiopterin => Tetrahydrobiopterin. Tetrahydrobiopterin + NADP+ <=> 7,8-Dihydrobiopterin + NADPH + H+ (R11765, EC 1.5.1.3). Catalysed by dihydrofolate reductase: dfrA.
- Chorismate => 4-Amino-4-deoxychorismate. Chorismate + 2 L-Glutamine + H2O <=> 4-Amino-4-deoxychorismate + 2 L-Glutamate + Ammonia (R12939, EC 2.6.1.123). Catalysed by 4-amino-4-deoxychorismate synthase (2-amino-4-deoxychorismate-forming) component II: pabA (MU858_00395).

The pathway described above: Folate biosynthesis - Bacillus sp. PGP15
KEGG pathway bapp00790
Class: Metabolism > Metabolism of cofactors and vitamins

Modules complete in this genome
- PreQ1 biosynthesis, GTP => 7-Aminomethyl-7-deazaguanine (M00988)
